One subsystem of Path2Models BMID000000141452, a genome-scale metabolic model of Desulfovibrio salexigens (strain ATCC 14822 / DSM 2638 / NCIB 8403 / VKM B-1763): 1 reaction and 2 genes.
The model assigns no subsystems; reactions are grouped by the KEGG pathway of their KEGG reaction, so a group may be only a fragment of its pathway. Arrows are two-way because the pipeline did not curate directions.

1. (5-Glutamyl)-peptide:amino-acid 5-glutamyltransferase, EC 2.3.2.2
   H(+) + an L-amino acid + leukotriene C4 <=> 5-L-glutamyl amino acid + leukotriene D4  (intracellular)
   Genes: Desal_0669 or MetaCyc_GHES_677_MONOMER

Subsystem: Arachidonic acid metabolism